Citric Acid Cycle in an organism or community that the file does not name
Subsystem of Model Exported from COBRA Toolbox (egreen18/LrGG_GEM), a genome-scale metabolic model of an organism or community that the file does not name. It holds 4 reactions and 6 genes.
The model file names no subsystems; reactions are grouped by the subsystem or pathway that their identifiers have in BiGG, VMH, KEGG or MetaCyc, so a group may be only a fragment of its pathway.

1. Oxoglutarate dehydrogenase (dihydrolipoamide S-succinyltransferase) (AKGDb), EC 2.3.1.61
   CoA + S Succinyldihydrolipoamide => Succinyl-CoA + Dihydrolipoamide  (cytosol)

2. 2-Oxogluterate dehydrogenase (AKGDH), EC 2.3.1.61
   NAD+ + CoA + 2-Oxoglutarate => NADH + CO2 + Succinyl-CoA  (cytosol)
   Genes: COBRAProtein67

3. Citrate lyase (CITL), EC 4.1.3.6
   Citrate => Acetate + Oxaloacetate  (cytosol)
   Genes: COBRAProtein159 or COBRAProtein160 or COBRAProtein161 or COBRAProtein162 or (COBRAProtein159 and COBRAProtein160) or (COBRAProtein159 and COBRAProtein161) or (COBRAProtein159 and COBRAProtein162) or (COBRAProtein160 and COBRAProtein162) or (COBRAProtein159 and COBRAProtein160 and COBRAProtein162)

4. Fumarase (FUM), EC 4.2.1.2
   H2O + Fumarate <=> L-Malate  (cytosol)
   Genes: COBRAProtein279